One subsystem of AGORA2 Helicobacter pylori GAM103Bi, a genome-scale metabolic model of Helicobacter pylori GAM103Bi, version 2.01: 5 reactions and 7 genes.
Reactions are grouped by the subsystem they have in other AGORA2 strains.

1. Arginase, EC 3.5.3.1
   L-arginine + H2O => Ornithine + Urea  (cytoplasm)
   Genes: HMPREF1393_RS07870 or WP_001926478.1

2. Glycine Amidinotransferase, Cytosolic, EC 2.1.4.1
   L-arginine + Glycine <=> guanidinoacetic acid + Ornithine  (cytoplasm)
   Genes: HMPREF1393_RS04815 or WP_002206766.1

3. Ornithine Decarboxylase, EC 4.1.1.17
   H+ + Ornithine => CO2 + Putrescine  (cytoplasm)
   Genes: HMPREF1393_RS03430 or WP_001925844.1

4. Spermidine Synthase, EC 2.5.1.16
   S-Adenosylmethioninamine + Putrescine => 5-Methylthioadenosine + H+ + Spermidine  (cytoplasm)
   Genes: HMPREF1393_RS07040

5. L-Glutamate 5-Semialdehyde Dehydratase (Spontaneous)
   L-Glutamate 5-semialdehyde => 1-Pyrroline-5-carboxylate + H2O + H+  (cytoplasm)

Subsystem: Urea cycle